One subsystem of GCF_040093915.1 (pascalaldo/bigg_models_data), a genome-scale metabolic model of an organism or community that the file does not name: 25 reactions and 2 genes.
The model file names no subsystems; reactions are grouped by the subsystem or pathway that their identifiers have in BiGG, VMH, KEGG or MetaCyc, so a group may be only a fragment of its pathway.

1. CO2 transport via diffusion (extracellular to periplasm)
   CO2 [extracellular space] <-> CO2 [periplasm]
   Genes: none (spontaneous)

2. Iron (II) transport via diffusion (extracellular to periplasm)
   Fe2+ [extracellular space] <-> Fe2+ [periplasm]
   Genes: CLOINNGCF_040093915_04125

3. Hydrogen peroxide transport via diffusion (external)
   Hydrogen peroxide [extracellular space] <-> Hydrogen peroxide [periplasm]
   Genes: none (spontaneous)

4. H2O transport via diffusion (extracellular to periplasm)
   H2O [extracellular space] <-> H2O [periplasm]
   Genes: none (spontaneous)

5. Methanol transport via diffusion (extracellular to periplasm)
   Methanol [extracellular space] <-> Methanol [periplasm]
   Genes: none (spontaneous)

6. Magnesium (Mg+2) transport via diffusion (extracellular to periplasm)
   Magnesium [extracellular space] <-> Magnesium [periplasm]
   Genes: CLOINNGCF_040093915_00680

7. Ammonia transport via diffusion (extracellular to periplasm)
   Ammonium [extracellular space] <-> Ammonium [periplasm]
   Genes: none (spontaneous)

8. Oxygen transport via diffusion (extracellular to periplasm)
   O2 [extracellular space] <-> O2 [periplasm]
   Genes: none (spontaneous)

Boundary reactions, extracellular space, both ways: Adenine; 2-Aminoethylphosphonate; N-Acetyl-D-glucosamine(anhydrous)N-Acetylmuramic acid; Cadmium; D-Fructose; D Galactosamine C6H13NO5; Beta D-Galactose; Hypoxanthine; L-alanine-L-glutamate; 2(alpha-D-Mannosyl)-D-glycerate; D-Mannitol; L-Prolinylglycine; Putrescine; Selenate; Succinate; Trehalose; Urea.

Subsystem: Transport, Outer Membrane Porin